Chlorocyclohexane and chlorobenzene degradation - Achromobacter sp. AONIH1
KEGG pathway achr00361
Organism: Achromobacter sp. AONIH1 (Prokaryotes > Bacteria > Betaproteobacteria > Achromobacter)
Projected from a reference pathway through KEGG orthologs, so not all of it need apply to this organism.
Class: Metabolism > Xenobiotics biodegradation and metabolism

[Reactions]
* Chloranil => Tetrachlorohydroquinone. Tetrachlorohydroquinone + NAD+ <=> Chloranil + NADH + H+ (R11585, EC 1.1.1.404). Catalysed by tetrachlorobenzoquinone reductase: C2U31_19590.
* 2-Chloromaleylacetate => 2-Maleylacetate. 2-Chloromaleylacetate + NADH <=> 2-Maleylacetate + NAD+ + Cl- (R05355, EC 1.3.1.32). Catalysed by maleylacetate reductase: C2U31_29955.
* Benzene-1,2,4-triol => 2-Maleylacetate. Benzene-1,2,4-triol + Oxygen <=> 2-Maleylacetate (R03891, EC 1.13.11.37). Catalysed by hydroxyquinol 1,2-dioxygenase: C2U31_29965.
* 2,5-Dichloro-carboxymethylenebut-2-en-4-olide => 2,5-Dichloro-4-oxohex-2-enedioate. 2,5-Dichloro-carboxymethylenebut-2-en-4-olide + H2O <=> 2,5-Dichloro-4-oxohex-2-enedioate (R06835, EC 3.1.1.45). Catalysed by carboxymethylenebutenolidase: C2U31_07710, C2U31_14540, C2U31_28700.
* 2,5-Dichloro-4-oxohex-2-enedioate => 2-Chloro-3-oxoadipate. 2,5-Dichloro-4-oxohex-2-enedioate + 2 NADH + 2 H+ <=> 2-Chloro-3-oxoadipate + Hydrochloric acid + 2 NAD+ (R06848, EC 1.3.1.32). Catalysed by maleylacetate reductase: C2U31_29955.
* Chloroacetic acid => Glycolate. Chloroacetic acid + H2O <=> Glycolate + Hydrochloric acid (R05287, EC 3.8.1.2, 3.8.1.3). Catalysed by 2-haloacid dehalogenase: C2U31_15885, C2U31_09010; haloacetate dehalogenase: C2U31_03545.
* cis-2-Chloro-4-carboxymethylenebut-2-en-1,4-olide => 2-Chloromaleylacetate. cis-2-Chloro-4-carboxymethylenebut-2-en-1,4-olide + H2O <=> 2-Chloromaleylacetate (R05511, EC 3.1.1.45). Catalysed by carboxymethylenebutenolidase: C2U31_07710, C2U31_14540, C2U31_28700.
* trans-4-Carboxymethylenebut-2-en-4-olide => 2-Maleylacetate. trans-4-Carboxymethylenebut-2-en-4-olide + H2O <=> 2-Maleylacetate (R06838, EC 3.1.1.45). Catalysed by carboxymethylenebutenolidase: C2U31_07710, C2U31_14540, C2U31_28700.
* 4-Chlorocatechol => 3-Chloro-cis,cis-muconate. 4-Chlorocatechol + Oxygen <=> 3-Chloro-cis,cis-muconate (R04258, EC 1.13.11.1). Catalysed by catechol 1,2-dioxygenase: catA (C2U31_10470).
* cis-4-Carboxymethylenebut-2-en-4-olide => 2-Maleylacetate. cis-4-Carboxymethylenebut-2-en-4-olide + H2O <=> 2-Maleylacetate (R03893, EC 3.1.1.45). Catalysed by carboxymethylenebutenolidase: C2U31_07710, C2U31_14540, C2U31_28700.
* 3-Chloro-cis,cis-muconate => Protoanemonin. 3-Chloro-cis,cis-muconate <=> Protoanemonin + Hydrochloric acid + CO2 (R05390, EC 5.5.1.1). Catalysed by muconate cycloisomerase: C2U31_10475.
* Protoanemonin => cis-Acetylacrylate. Protoanemonin + H2O <=> cis-Acetylacrylate (R05510, EC 3.1.1.45). Catalysed by carboxymethylenebutenolidase: C2U31_07710, C2U31_14540, C2U31_28700.
* Tetrachlorocatechol => Tetrachloro-cis,cis-muconate. Tetrachlorocatechol + Oxygen <=> Tetrachloro-cis,cis-muconate (R09134, EC 1.13.11.1). Catalysed by catechol 1,2-dioxygenase: catA.
* 2,3,5-Trichlorodienelactone => 2,3,5-Trichloromaleylacetate. 2,3,5-Trichlorodienelactone + H2O <=> 2,3,5-Trichloromaleylacetate (R09136, EC 3.1.1.45). Catalysed by carboxymethylenebutenolidase: C2U31_07710, C2U31_14540, C2U31_28700.
* 2,3,5-Trichloromaleylacetate => 2,4-Dichloro-3-oxoadipate. 2,3,5-Trichloromaleylacetate + 2 NADH + 2 H+ <=> 2,4-Dichloro-3-oxoadipate + 2 NAD+ + Hydrochloric acid (R09137, EC 1.3.1.32). Catalysed by maleylacetate reductase: C2U31_29955.
* 2,3,5-Trichloromaleylacetate => 2,4-Dichloro-3-oxoadipate. 2,3,5-Trichloromaleylacetate + 2 NADPH + 2 H+ <=> 2,4-Dichloro-3-oxoadipate + 2 NADP+ + Hydrochloric acid (R09138, EC 1.3.1.32). Catalysed by maleylacetate reductase: C2U31_29955.
